Metabolite Repair in an organism or community that the file does not name
Subsystem of SRR9205879.asm1 (Gibbons-Lab/2021_microbiome_course_data), a genome-scale metabolic model of an organism or community that the file does not name. It holds 8 reactions and 2 genes.
The model file names no subsystems; reactions are grouped by the subsystem or pathway that their identifiers have in BiGG, VMH, KEGG or MetaCyc, so a group may be only a fragment of its pathway.

1. NADH hydratase
   H2O + Nicotinamide adenine dinucleotide - reduced -> (R)-NADHX  (cytosol)
   Genes: k141_11_137 (can also be spontaneous)

2. NADHX epimerase
   Adenosine 5'-(3-{5-[(2S)-5-carbamoyl-2-hydroxy-3,4-dihydropyridin-1-yl]-5-deoxy-?-D-ribofuranosyl} dihydrogen diphosphate) <-> (R)-NADHX  (cytosol)
   Genes: k141_11_24

3. NADH hydratase
   H2O + Nicotinamide adenine dinucleotide - reduced -> Adenosine 5'-(3-{5-[(2S)-5-carbamoyl-2-hydroxy-3,4-dihydropyridin-1-yl]-5-deoxy-?-D-ribofuranosyl} dihydrogen diphosphate)  (cytosol)
   Genes: k141_11_137 (can also be spontaneous)

4. NADHX dehydratase
   ADP + Adenosine 5'-(3-{5-[(2S)-5-carbamoyl-2-hydroxy-3,4-dihydropyridin-1-yl]-5-deoxy-?-D-ribofuranosyl} dihydrogen diphosphate) -> AMP + H+ + Nicotinamide adenine dinucleotide - reduced + Phosphate  (cytosol)
   Genes: k141_11_24

5. NADPH hydratase
   H2O + Nicotinamide adenine dinucleotide phosphate - reduced -> (R)-NADPHX  (cytosol)
   Genes: k141_11_137 (can also be spontaneous)

6. NADPHX epimerase
   (R)-NADPHX <-> (S)-NADPHX  (cytosol)
   Genes: k141_11_24

7. NADPHX dehydratase
   ADP + (S)-NADPHX -> AMP + H+ + Nicotinamide adenine dinucleotide phosphate - reduced + Phosphate  (cytosol)
   Genes: k141_11_24

8. NADPH hydratase
   H2O + Nicotinamide adenine dinucleotide phosphate - reduced -> (S)-NADPHX  (cytosol)
   Genes: k141_11_137 (can also be spontaneous)

Genes: k141_11_137, k141_11_24